Carotenoid biosynthesis in Gluconacetobacter diazotrophicus (strain ATCC 49037 / DSM 5601 / PAl5)
Subsystem of Path2Models BMID000000142599, a genome-scale metabolic model of Gluconacetobacter diazotrophicus (strain ATCC 49037 / DSM 5601 / PAl5). It holds 3 reactions and 4 genes.
The model assigns no subsystems; reactions are grouped by the KEGG pathway of their KEGG reaction, so a group may be only a fragment of its pathway. Arrows are two-way because the pipeline did not curate directions.

1. Geranylgeranyl-diphosphate:geranylgeranyl-diphosphate geranylgeranyltransferase, EC 2.5.1.32, 2.5.1.99
   2 Geranylgeranyl diphosphate ⇌ diphosphate(3-) + (1R,2R,3R)-prephytoene diphosphate  (intracellular)
   Genes: GDIA_RS01965 [Gdia_0386] or hpnD [Gdia_1827]

2. prephytoene diphosphate:geranylgeranyl-diphosphate geranylgeranyltransferase, EC 2.5.1.32
   diphosphate(3-) + 15-cis-phytoene ⇌ (1R,2R,3R)-prephytoene diphosphate  (intracellular)
   Genes: GDIA_RS01965 [Gdia_0386] or hpnD [Gdia_1827]

3. prephytoene diphosphate:geranylgeranyl-diphosphate geranylgeranyltransferase, EC 2.5.1.32, 2.5.1.99
   diphosphate(3-) + all-trans-phytoene ⇌ (1R,2R,3R)-prephytoene diphosphate  (intracellular)
   Genes: GDIA_RS01965 [Gdia_0386] or hpnD [Gdia_1827] or MetaCyc_GJPS_1648_MONOMER or MetaCyc_GJPS_1649_MONOMER